Transport, Inner Membrane in Dokdonia donghaensis DSW-1
Subsystem of KBase model GCF_001653755.1, a genome-scale metabolic model of Dokdonia donghaensis DSW-1. It holds 3 reactions and 3 genes.
The model file names no subsystems; reactions are grouped by the subsystem or pathway that their identifiers have in BiGG, VMH, KEGG or MetaCyc, so a group may be only a fragment of its pathway.

1. Cob(1)alamin transport via ABC system, EC 3.6.3.33
   H2O [cytosol] + ATP [cytosol] + Cbl [extracellular space] -> ADP [cytosol] + Phosphate [cytosol] + H+ [cytosol] + Cbl [cytosol]
   Genes: I597_RS11730 and I597_RS11725

2. manganese transport in via proton symport, EC 2.A.55.-.-
   Mn2+ [extracellular space] + H+ [extracellular space] -> Mn2+ [cytosol] + H+ [cytosol]
   Genes: I597_RS13175

3. D-glucose transport via PEP:Pyr PTS
   D-Glucose [extracellular space] + Phosphoenolpyruvate [cytosol] -> Pyruvate [cytosol] + D-glucose-6-phosphate [cytosol]

Genes: I597_RS11730, I597_RS11725, I597_RS13175